A KEGG organism pathway
Organism: Sinomicrobium kalidii (Prokaryotes > Bacteria > Bacteroidota > Sinomicrobium)
Projected from a reference pathway through KEGG orthologs, so not all of it need apply to this organism.
Only part of this genome's gene assignments is listed here.

[Reaction sequence 1 (genes listed for only part of it)]
Step 1: Nitrate => Nitrite. Reaction R00798.
Step 2: Nitrite => Nitric oxide. Nitric oxide + H2O + Ferricytochrome c <=> Nitrite + Ferrocytochrome c + H+ (R00783, EC 1.7.2.1). Catalysed by nitrite reductase (NO-forming): nirK (LS482_13160). Alternatively: Nitric oxide + H2O + Oxidized azurin <=> Nitrite + Reduced azurin + H+ (R00785, EC 1.7.2.1). Catalysed by nitrite reductase (NO-forming): nirK.
Step 3: Nitric oxide => Nitrous oxide. Reaction R00294.
Step 4: Nitrous oxide => Nitrogen. Nitrogen + 2 Ferricytochrome c + H2O <=> Nitrous oxide + 2 Ferrocytochrome c + 2 H+ (R02804, EC 1.7.2.4). Catalysed by nitrous-oxide reductase: nosZ (LS482_13080).

[Further reactions]
Nitrite => Ammonia. Ammonia + 3 NAD+ + 2 H2O <=> Nitrite + 3 NADH + 3 H+ (R00787, EC 1.7.1.15). Catalysed by nitrite reductase (NADH) large subunit: nirB (LS482_03210); nitrite reductase (NADH) small subunit: nirD (LS482_03215).

Name of this pathway: Nitrogen cycle - Sinomicrobium kalidii
KEGG pathway sinh01310
Class: Pathway map
